Lipopolysaccharide biosynthesis in Akkermansia muciniphila ATCC BAA-835
Subsystem of AGORA 1.03 Akkermansia muciniphila ATCC BAA-835, a genome-scale metabolic model of Akkermansia muciniphila ATCC BAA-835. It holds 30 reactions and 12 genes.

reaction | equation | compartment | EC | gene rule | PMID
3-deoxy-D-manno-octulosonic-acid 8-phosphate synthease, reversible | D-Arabinose 5-phosphate + H2O + Phosphoenolpyruvate <-> 3-Deoxy-D-manno-octulosonate 8-phosphate + phosphate | cytosol | - | 349741.23.peg.792 | -
3-deoxy-manno-octulosonate-8-phosphatase | H2O + 3-Deoxy-D-manno-octulosonate 8-phosphate -> 3-Deoxy-D-manno-2-octulosonate + phosphate | cytosol | 3.1.3.45 | - | -
3-deoxy-manno-octulosonate cytidylyltransferase | CTP + 3-Deoxy-D-manno-2-octulosonate -> CMP-3-deoxy-D-manno-octulosonate + Diphosphate | cytosol | 2.7.7.38 | 349741.23.peg.206 | -
3-deoxy-D-manno-octulosonic acid transferase | CMP-3-deoxy-D-manno-octulosonate + KDO-lipid IV(A) <-> CMP + H+ + KDO(2)-lipid IV(A) | cytosol | - | - | -
Endotoxin Synthesis (lauroyl transferase) | Dodecanoyl-ACP (n-C12:0ACP) + KDO(2)-lipid IV(A) -> acyl carrier protein + KDO(2)-lipid IV(A) with laurate | cytosol | 2.3.1.241 | - | -
Endotoxin Synthesis (myristoyl transferase) | KDO(2)-lipid IV(A) with laurate + Myristoyl-ACP (n-C14:0ACP) -> acyl carrier protein + KDO(2)-lipid (A) | cytosol | 2.3.1.243 | - | -
heptosyltransferase I (LPS core synthesis) | ADP-L-glycero-D-manno-heptose + KDO(2)-lipid (A) -> ADP + H+ + heptosyl-kdo2-lipidA | cytosol | 2.4 | - | -
heptosyltransferase II (LPS core synthesis) | ADP-L-glycero-D-manno-heptose + heptosyl-kdo2-lipidA -> ADP + H+ + heptosyl-heptosyl-kdo2-lipidA | cytosol | 2 | 349741.23.peg.887 | -
LPS heptose kinase I (LPS core synthesis) | ATP + heptosyl-heptosyl-kdo2-lipidA -> ADP + H+ + phospho-heptosyl-heptosyl-kdo2-lipidA | cytosol | - | - | -
heptosyltransferase III (LPS core synthesis) | ADP-L-glycero-D-manno-heptose + phospho-heptosyl-heptosyl-kdo2-lipidA -> ADP + H+ + heptosyl-phospho-heptosyl-heptosyl-kdo2-lipidA | cytosol | - | - | -
LPS heptose kinase II (LPS core synthesis) | ATP + heptosyl-phospho-heptosyl-heptosyl-kdo2-lipidA -> ADP + H+ + phospho-heptosyl-phospho-heptosyl-heptosyl-kdo2-lipidA | cytosol | - | - | -
3-deoxy-D-manno-octulosonic acid transferase III (LPS core biosynthesis) | CMP-3-deoxy-D-manno-octulosonate + phospho-heptosyl-phospho-heptosyl-heptosyl-kdo2-lipidA -> CMP + H+ + kdo-phospho-heptosyl-phospho-heptosyl-heptosyl-kdo2-lipidA | cytosol | - | - | -
rhamnosyltransferase I (LPS core biosynthesis) | dTDP-L-rhamnose + kdo-phospho-heptosyl-phospho-heptosyl-heptosyl-kdo2-lipidA -> dTDP + H+ + inner core oligosaccharide lipid A (E coli) | cytosol | - | - | -
glucosyltransferase I (LPS core synthesis) | inner core oligosaccharide lipid A (E coli) + UDPglucose -> glucosyl-inner core oligosaccharide lipid A + H+ + UDP | cytosol | - | - | -
galactosyltransferase I (LPS core synthesis) | glucosyl-inner core oligosaccharide lipid A + UDPglucose -> galactosyl-glucosyl-inner core oligosaccharide lipid A + H+ + UDP | cytosol | - | - | -
glucosyltransferase II (LPS core synthesis) | galactosyl-glucosyl-inner core oligosaccharide lipid A + UDPglucose -> glucosyl-galactosyl-glucosyl-inner core oligosaccharide lipid A + H+ + UDP | cytosol | - | - | -
glucosyltransferase III (LPS core synthesis) | glucosyl-galactosyl-glucosyl-inner core oligosaccharide lipid A + UDPglucose -> glucosyl-glucosyl-galactosyl-glucosyl-inner core oligosaccharide lipid A + H+ + UDP | cytosol | - | 349741.23.peg.742 | -
heptosyltransferase IV (LPS core synthesis) | ADP-L-glycero-D-manno-heptose + glucosyl-glucosyl-galactosyl-glucosyl-inner core oligosaccharide lipid A -> ADP + core oligosaccharide lipid A + H+ | cytosol | 2.4.1.56 | - | -
3-deoxy-D-manno-octulosonic acid transferase | CMP-3-deoxy-D-manno-octulosonate + 2,3,23-Tetrakis(beta-hydroxymyristoyl)-D-glucosaminyl-1,6-beta-D-glucosamine 1,4-bisphosphate -> CMP + H+ + KDO-lipid IV(A) | cytosol | 2.4.99.12 | - | -
sedoheptulose 7-phosphate isomerase (reversible) | Sedoheptulose 7-phosphate <-> D-Glycero-D-manno-heptose 7-phosphate | cytosol | - | 349741.23.peg.477 | -
D-glycero-D-manno-heptose 7-phosphate kinase | ATP + D-Glycero-D-manno-heptose 7-phosphate -> ADP + D-Glycero-D-manno-heptose 1,7-bisphosphate + H+ | cytosol | - | 349741.23.peg.478 | -
D-glycero-D-manno-heptose 1,7-bisphosphate phosphatase | D-Glycero-D-manno-heptose 1,7-bisphosphate + H2O -> D-Glycero-D-manno-heptose 1-phosphate + phosphate | cytosol | - | 349741.23.peg.476 | -
D-glycero-D-manno-hepose 1-phosphate adenyltransferase | ATP + D-Glycero-D-manno-heptose 1-phosphate + H+ -> ADP-D-glycero-D-manno-heptose + Diphosphate | cytosol | 2.7.7.70 | 349741.23.peg.478 | -
ADP-D-glycero-D-manno-heptose epimerase | ADP-D-glycero-D-manno-heptose -> ADP-L-glycero-D-manno-heptose | cytosol | 5.1.3.20 | 349741.23.peg.888 | -
dTDP-4-dehydrorhamnose reductase, reversible | dTDP-4-dehydro-6-deoxy-L-mannose(2-) + H+ + NADPH <-> dTDP-L-rhamnose + NADP+ | cytosol | - | 349741.23.peg.2154 | -
UDP-3-O-acetylglucosamine deacetylase | H2O + UDP-3-O-(3-hydroxytetradecanoyl)-N-acetylglucosamine -> acetate + UDP-3-O-(3-hydroxytetradecanoyl)-D-glucosamine | cytosol | 3.5.1.108 | - | -
UDP-3-O-(3-hydroxymyristoyl)glucosamine acyltransferase | (R)-3-Hydroxytetradecanoyl-[acyl-carrier protein] + UDP-3-O-(3-hydroxytetradecanoyl)-D-glucosamine -> acyl carrier protein + H+ + UDP-2,3-bis(3-hydroxytetradecanoyl)glucosamine | cytosol | 2.3.1.191 | 349741.23.peg.468 | -
Lipid A disaccaride synthase | 2,3-Bis(3-hydroxytetradecanoyl)-beta-D-glucosaminyl 1-phosphate + UDP-2,3-bis(3-hydroxytetradecanoyl)glucosamine -> H+ + Lipid A Disaccharide + UDP | cytosol | 2.4.1.182 | 349741.23.peg.2439 | -
Tetraacyldisaccharide 4kinase | ATP + Lipid A Disaccharide -> ADP + H+ + 2,3,23-Tetrakis(beta-hydroxymyristoyl)-D-glucosaminyl-1,6-beta-D-glucosamine 1,4-bisphosphate | cytosol | 2.7.1.130 | 349741.23.peg.668 | -
UDP-sugar hydrolase | H2O + UDP-2,3-bis(3-hydroxytetradecanoyl)glucosamine -> 2 H+ + 2,3-Bis(3-hydroxytetradecanoyl)-beta-D-glucosaminyl 1-phosphate + UMP | cytosol | 3.6.1.54 | - | -

Genes: 349741.23.peg.888, 349741.23.peg.742, 349741.23.peg.478, 349741.23.peg.476, 349741.23.peg.887, 349741.23.peg.206, 349741.23.peg.792, 349741.23.peg.2439, 349741.23.peg.477, 349741.23.peg.2154, 349741.23.peg.668, 349741.23.peg.468